Gut microbiome atlas model msp_0469c: Amino sugar and nucleotide sugar metabolism
Organism: Bifidobacterium scardovii (metagenomic species pangenome msp_0469c)
16 reactions.
The model file names no subsystems; reactions are grouped by the subsystem or pathway that their identifiers have in BiGG, VMH, KEGG or MetaCyc, so a group may be only a fragment of its pathway.

1. Hexosaminidase, EC 3.2.1.52
   H2O + Chitobiose -> 2 N-Acetyl-D-glucosamine  (cytosol)

2. ATP:N-acetyl-D-glucosamine 6-phosphotransferase, EC 2.7.1.59
   ATP + N-Acetyl-D-glucosamine -> ADP + N-Acetyl-D-glucosamine 6-phosphate  (cytosol)

3. N-Acetyl-D-glucosamine-6-phosphate amidohydrolase, EC 3.5.1.25
   H2O + N-Acetyl-D-glucosamine 6-phosphate -> Acetate + D-Glucosamine phosphate  (cytosol)

4. D-Glucosamine-6-phosphate ketol-isomerase(deaminating), EC 3.5.99.6
   H2O + D-Glucosamine phosphate <-> NH3 + D-fructose-6-phosphate  (cytosol)

5. D-Glucosamine 1-phosphate 1,6-phosphomutase, EC 5.4.2.10, 5.4.2.2
   D-Glucosamine1-phosphate <-> D-Glucosamine phosphate  (cytosol)

6. N-Acetyl-D-glucosamine 6-phosphate 2-epimerase, EC 5.1.3.9
   N-Acetyl-D-glucosamine 6-phosphate <-> N-Acetylmannosamine 6-phosphate  (cytosol)

7. Protein-N(pai)-phosphohistidine:sugar N(pai)-phosphotransferase, EC 2.7.1.69
   H+ + N-Acetyl-D-glucosamine + Protein N-pros-phosphohistidine -> N-Acetyl-D-glucosamine 6-phosphate + Protein histidine  (cytosol)

8. ATP:D-glucosamine phosphotransferase, EC 2.7.1.1, 2.7.1.8
   ATP + GLUM -> ADP + D-Glucosamine phosphate  (cytosol)

9. CDP-4-dehydro-3,6-dideoxy-D-glucose:NAD+ 3-oxydoreductase, EC 1.17.1.1
   NADH + H+ + CDP-4-dehydro-6-deoxy-D-glucose -> H2O + NAD + CDP-4-dehydro-3,6-dideoxy-D-glucose  (cytosol)

10. CDP-4-dehydro-3,6-dideoxy-D-glucose:NADP+ 3-oxydoreductase, EC 1.17.1.1
   NADPH + H+ + CDP-4-dehydro-6-deoxy-D-glucose -> H2O + NADP + CDP-4-dehydro-3,6-dideoxy-D-glucose  (cytosol)

11. Acetyl-CoA:D-glucosamine-1-phosphate N-acetyltransferase, EC 2.3.1.157, 2.3.1.4
   Acetyl-CoA + D-Glucosamine1-phosphate -> CoA + H+ + N-Acetyl-D-glucosamine1-phosphate  (cytosol)

12. UTP:N-acetyl-alpha-D-glucosamine-1-phosphate uridylyltransferase, EC 2.7.7.23
   UTP + N-Acetyl-D-glucosamine1-phosphate <-> PPi + UDP-N-acetylglucosamine  (cytosol)

13. Phosphoenolpyruvate:UDP-N-acetyl-D-glucosamine, EC 2.5.1.7
   UDP-N-acetylglucosamine + Phosphoenolpyruvate <-> Phosphate + H+ + UDP-N-acetylglucosamine enolpyruvate  (cytosol)

14. UDP-N-acetylmuramate:NADP+ oxidoreductase, EC 1.1.1.158
   NADH + H+ + UDP-N-acetylglucosamine enolpyruvate -> NAD + UDP-MurNAc  (cytosol)

15. UDP-N-acetylmuramate:NADP+ oxidoreductase, EC 1.1.1.158
   NADPH + H+ + UDP-N-acetylglucosamine enolpyruvate -> NADP + UDP-MurNAc  (cytosol)

16. N-acetylmuramate 6-phosphate hydrolase, EC 4.2.1.126
   H2O + MurNAc 6-phosphate -> D-Lactate + N-Acetyl-D-glucosamine 6-phosphate  (cytosol)